One subsystem of GCA_014931415.1 (dienerlab/2026_strain_course), a genome-scale metabolic model of an organism or community that the file does not name: 9 reactions and 4 genes.

1. Pyridoxamine-5'-phosphate:oxygen oxidoreductase (deaminating), EC 1.4.3.5
   H2O + O2 + Pyridoxamine phosphate => NH3 + Pyridoxal phosphate + H2O2  (cytosol)
   Genes: CP063121_1_572

2. pyridoxine 5'-phosphate oxidase (anaerboic, EC 1.4.3.5
   NAD + Pyridoxine phosphate <=> H+ + NADH + Pyridoxal phosphate  (cytosol)
   Genes: CP063121_1_572

3. Pyridoxine 5-phosphate:oxygen oxidoreductase (deaminating), EC 1.4.3.5
   O2 + Pyridoxine phosphate => Pyridoxal phosphate + H2O2  (cytosol)
   Genes: CP063121_1_572

4. Pyridoxamine:oxygen oxidoreductase (deaminating), EC 1.4.3.5
   H2O + O2 + PM => NH3 + Pyridoxal + H2O2  (cytosol)
   Genes: CP063121_1_572

5. Pyridoxine:oxygen oxidoreductase (deaminating), EC 1.4.3.5
   O2 + Pyridoxol => Pyridoxal + H2O2  (cytosol)
   Genes: CP063121_1_572

6. D-erythrose 4-phosphate:NAD+ oxidoreductase, EC 1.2.1.72
   H2O + NAD + D-Erythrose4-phosphate <=> 2 H+ + NADH + 4-Phosphoerythronate  (cytosol)
   Genes: CP063121_1_1816

7. 3-Phosphoserine:2-oxoglutarate aminotransferase, EC 2.6.1.52
   2-Oxoglutarate + phosphoserine <=> L-Glutamate + 3-Phosphonooxypyruvate  (cytosol)
   Genes: CP063121_1_1203

8. O-Phospho-4-hydroxy-L-threonine:2-oxoglutarate aminotransferase, EC 2.6.1.52
   2-Oxoglutarate + 4-(Phosphonooxy)-threonine <=> L-Glutamate + 2-Oxo-3-hydroxy-4-phosphobutanoate  (cytosol)
   Genes: CP063121_1_1203

9. 1-Deoxy-D-xylulose-5-phosphate pyruvate-lyase (carboxylating), EC 2.2.1.7
   H+ + Pyruvate + Glyceraldehyde3-phosphate => CO2 + 1-deoxy-D-xylulose5-phosphate  (cytosol)
   Genes: CP063121_1_1416

Genes: CP063121_1_572, CP063121_1_1816, CP063121_1_1203, CP063121_1_1416

Subsystem: pyridoxal 5'-phosphate biosynthesis I